Citrate cycle (TCA cycle) in Acinetobacter baumannii AYE
Subsystem of Acinetobacter baumannii AYE_GCF_000069245.1.seed (wupeng1998/PEAR), a genome-scale metabolic model of Acinetobacter baumannii AYE. It holds 12 reactions and 13 genes.
The model file names no subsystems; reactions are grouped by the subsystem or pathway that their identifiers have in BiGG, VMH, KEGG or MetaCyc, so a group may be only a fragment of its pathway.

1. Pyruvate:carbon-dioxide ligase (ADP-forming) (rxn00250_c0), EC 6.4.1.1
   ATP + Pyruvate + H2CO3 => ADP + Phosphate + Oxaloacetate + H+  (cytosol)
   Genes: WP_000123655.1

2. (S)-malate:NAD+ oxidoreductase (rxn00248_c0), EC 1.1.1.299, 1.1.1.37
   NAD + L-Malate <=> NADH + Oxaloacetate + H+  (cytosol)
   Genes: FQU82_RS16870

3. acetyl-CoA:oxaloacetate C-acetyltransferase (thioester-hydrolysing) (rxn00256_c0), EC 2.3.3.1, 2.3.3.16, 2.3.3.3
   H2O + Acetyl-CoA + Oxaloacetate => CoA + H+ + Citrate  (cytosol)
   Genes: gltA

4. citrate hydro-lyase (cis-aconitate-forming) (rxn00974_c0), EC 4.2.1.3, 4.2.1.4
   Citrate <=> H2O + cis-Aconitate  (cytosol)
   Genes: FQU82_RS12415 or WP_001151964.1

5. isocitrate hydro-lyase (cis-aconitate-forming) (rxn01388_c0), EC 4.2.1.3
   Isocitrate <=> H2O + cis-Aconitate  (cytosol)
   Genes: FQU82_RS12415 or WP_001151964.1

6. Succinate:CoA ligase (ADP-forming) (rxn00285_c0), EC 6.2.1.5
   ATP + CoA + Succinate => ADP + Phosphate + Succinyl-CoA  (cytosol)
   Genes: sucD and sucC

7. succinyl-CoA:enzyme N6-(dihydrolipoyl)lysine S-succinyltransferase (rxn01872_c0), EC 2.3.1.61
   Succinyl-CoA + Dihydrolipoamide <=> CoA + S-Succinyldihydrolipoamide  (cytosol)
   Genes: WP_000179876.1

8. 3-Carboxy-1-hydroxypropyl-ThPP:lipoamde (rxn02376_c0), EC 1.2.4.2
   Lipoamide + 3-Carboxy-1-hydroxypropyl-ThPP <=> TPP + S-Succinyldihydrolipoamide  (cytosol)
   Genes: FQU82_RS15485

9. 2-Oxoglutarate:Thiamin diphosphate 2-oxidoreductase(decarboxylating (rxn00441_c0), EC 1.2.4.2
   2-Oxoglutarate + TPP + H+ => CO2 + 3-Carboxy-1-hydroxypropyl-ThPP  (cytosol)
   Genes: FQU82_RS15485

10. (S)-malate hydro-lyase (fumarate-forming) (rxn00799_c0), EC 4.2.1.2
   L-Malate <=> H2O + Fumarate  (cytosol)
   Genes: FQU82_RS02935 or WP_001194768.1

11. Isocitrate:NADP+ oxidoreductase (decarboxylating) (rxn01387_c0), EC 1.1.1.42
   NADP + Isocitrate <=> NADPH + H+ + Oxalosuccinate  (cytosol)
   Genes: WP_000896677.1 or icd

12. oxalosuccinate carboxy-lyase (2-oxoglutarate-forming) (rxn00199_c0), EC 1.1.1.42, 4.1.1.-
   H+ + Oxalosuccinate => CO2 + 2-Oxoglutarate  (cytosol)
   Genes: WP_000896677.1 or icd